One subsystem of EMBL GEMs Kandleria vitulina DSM 20405, a genome-scale metabolic model of Kandleria vitulina DSM 20405: 3 reactions and 3 genes.
The model file names no subsystems; reactions are grouped by the subsystem or pathway that their identifiers have in BiGG, VMH, KEGG or MetaCyc, so a group may be only a fragment of its pathway.

1. L-alanine dehydrogenase, EC 1.4.1.1
   L-Alanine + H2O + NAD+ => H+ + NADH + Ammonium + Pyruvate  (cytosol)
   Genes: WP_031588955.1

2. Pyridoxal-5-phosphate synthase
   Glyceraldehyde 3-phosphate + L-Glutamine + Alpha-D-Ribose 5-phosphate => L-Glutamate + H+ + 3 H2O + Phosphate + Pyridoxal 5'-phosphate  (cytosol)

3. Ornithine transacetylase, EC 2.3.1.35
   N2-Acetyl-L-ornithine + L-Glutamate <=> N-Acetyl-L-glutamate + Ornithine  (cytosol)
   Genes: WP_031589433.1 or WP_031590127.1

Subsystem: Amino Acid Metabolism